Path2Models BMID000000142123: Terpenoid backbone biosynthesis
Organism: Chlamydia trachomatis serovar D (strain D-LC)
15 reactions and 18 genes.
The model assigns no subsystems; reactions are grouped by the KEGG pathway of their KEGG reaction, so a group may be only a fragment of its pathway. Arrows are two-way because the pipeline did not curate directions.

- H(+) + pyruvate + D-glyceraldehyde 3-phosphate ⇌ CO(2) + 1-deoxy-D-xylulose 5-phosphate(2-) in the intracellular. 1-Deoxy-D-xylulose-5-phosphate pyruvate-lyase (carboxylating) (EC 2.2.1.7), encoded by CTDLC_0331 or MetaCyc_GJU4_350_MONOMER.
- H(+) + NADPH + 1-deoxy-D-xylulose 5-phosphate(2-) ⇌ 2-C-methyl-D-erythritol 4-phosphate(2-) + NADP(+) in the intracellular. 1-Deoxy-D-xylulose-5-phosphate isomeroreductase (EC 1.1.1.267), encoded by CTDLC_0071 or MetaCyc_GJU4_75_MONOMER.
- H(+) + diphosphate(3-) + 4-CDP-2-C-methyl-D-erythritol(2-) ⇌ H(+) + 2-C-methyl-D-erythritol 4-phosphate(2-) + CTP(3-) in the intracellular. CTP: 2-C-Methyl-D-erythritol 4-phosphate cytidylyltransferase (EC 2.7.7.60), encoded by CTDLC_0462 or MetaCyc_GJU4_490_MONOMER.
- Dimethylallyl diphosphate + H2O + NADP(+) ⇌ H(+) + NADPH + 1-hydroxy-2-methyl-2-(E)-butenyl 4-diphosphate in the intracellular. dimethyallyl diphosphate:NADP+ oxidoreductase (EC 1.17.1.2), encoded by CTDLC_0859 or MetaCyc_GJU4_916_MONOMER.
- H(+) + 2-C-methyl-D-erythritol 2,4-cyclic diphosphate(2-) + 2 reduced ferredoxin ⇌ 2 oxidized ferredoxin + H2O + 1-hydroxy-2-methyl-2-(E)-butenyl 4-diphosphate in the intracellular. (E)-4-hydroxy-3-methylbut-2-en-1-yl-diphosphate:oxidized ferredoxin oxidoreductase (hydrating) (EC 1.17.7.1), encoded by CTDLC_0057 or MetaCyc_GJU4_60_MONOMER.
- Dimethylallyl diphosphate + H2O + NAD(+) ⇌ H(+) + NADH(2-) + 1-hydroxy-2-methyl-2-(E)-butenyl 4-diphosphate in the intracellular. R08210 (EC 1.17.1.2), encoded by CTDLC_0859.
- H2O + NADP(+) + Isopentenyl diphosphate ⇌ H(+) + NADPH + 1-hydroxy-2-methyl-2-(E)-butenyl 4-diphosphate in the intracellular. isopentenyl-diphosphate:NAD(P)+ oxidoreductase (EC 1.17.1.2), encoded by CTDLC_0859 or MetaCyc_GJU4_916_MONOMER.
- H2O + NAD(+) + Isopentenyl diphosphate ⇌ H(+) + NADH(2-) + 1-hydroxy-2-methyl-2-(E)-butenyl 4-diphosphate in the intracellular. isopentenyl-diphosphate:NAD+ oxidoreductase (EC 1.17.1.2), encoded by CTDLC_0859.
- H(+) + 4-CDP-2-C-methyl-D-erythritol 2-phosphate + ADP ⇌ 4-CDP-2-C-methyl-D-erythritol(2-) + ATP in the intracellular. ATP:4-(Cytidine 5'-diphospho)-2-C-methyl-D-erythritol 2-phosphotransferase (EC 2.7.1.148), encoded by CTDLC_0804 or MetaCyc_GJU4_855_MONOMER.
- 4-CDP-2-C-methyl-D-erythritol 2-phosphate ⇌ 2-C-methyl-D-erythritol 2,4-cyclic diphosphate(2-) + CMP in the intracellular. 2-Phospho-4-(cytidine 5'-diphospho)-2-C-methyl-D-erythritol CMP-lyase (cyclizing) (EC 4.6.1.12), encoded by CTDLC_0434 or MetaCyc_GJU4_460_MONOMER.
- Dimethylallyl diphosphate ⇌ Isopentenyl diphosphate in the intracellular. Isopentenyl-diphosphate delta3-delta2-isomerase (EC 5.3.3.2), no gene assigned.
- Dimethylallyl diphosphate + Isopentenyl diphosphate ⇌ Geranyl diphosphate + diphosphate(3-) in the intracellular. GPPSYN-RXN (EC 2.5.1.1, 2.5.1.10, 2.5.1.29), encoded by CTDLC_0628 or MetaCyc_GJU4_661_MONOMER.
- Geranyl diphosphate + Isopentenyl diphosphate ⇌ diphosphate(3-) + Farnesyl diphosphate in the intracellular. Geranyl-diphosphate:isopentenyl-diphosphate geranyltrans-transferase (EC 2.5.1.1, 2.5.1.10, 2.5.1.29), encoded by CTDLC_0628.
- Farnesyl diphosphate + 8 Isopentenyl diphosphate ⇌ 8 diphosphate(3-) + Undecaprenyl diphosphate in the intracellular. (2E,6E)-farnesyl-diphosphate:isopentenyl-diphosphate cistransferase (adding 8 isopentenyl units) (EC 2.5.1.31), encoded by CTDLC_0450 or MetaCyc_GJU4_477_MONOMER.
- Farnesyl diphosphate + Isopentenyl diphosphate ⇌ diphosphate(3-) + Geranylgeranyl diphosphate in the intracellular. trans,trans-Farnesyl-diphosphate:isopentenyl-diphosphate farnesyltranstransferase (EC 2.5.1.29), encoded by CTDLC_0628.